One subsystem of Path2Models BMID000000140694, a genome-scale metabolic model of Gemmatimonas aurantiaca (strain T-27 / DSM 14586 / JCM 11422 / NBRC 100505): 7 reactions and 7 genes.
The model assigns no subsystems; reactions are grouped by the KEGG pathway of their KEGG reaction, so a group may be only a fragment of its pathway. Arrows are two-way because the pipeline did not curate directions.

1. 2,5-dioxopentanoate:NADP+ 5-oxidoreductase, EC 1.2.1.-, 1.2.1.26, 1.2.1.3
   H2O + NADP(+) + 2,5-dioxopentanoate <-> 2 H(+) + 2-oxoglutarate + NADPH  (intracellular)
   Genes: GAU_1168 or GAU_2061 or GAU_3007 or GAU_3382

2. 5-Dehydro-4-deoxy-D-glucarate tartronate-semialdehyde-lyase, EC 4.1.2.20
   pyruvate + 2-hydroxy-3-oxopropanoate <-> 5-dehydro-4-deoxy-D-glucarate(2-)  (intracellular)
   Genes: MetaCyc_GI3W_3374_MONOMER

3. D-Glucarate hydro-lyase, EC 4.2.1.40
   H2O + 5-dehydro-4-deoxy-D-glucarate(2-) <-> D-glucarate  (intracellular)

4. D-Glucuronolactone:NAD+ oxidoreductase, EC 1.2.1.3
   3 H(+) + NADH(2-) + D-glucarate <-> D-glucurono-6,3-lactone + 2 H2O + NAD(+)  (intracellular)
   Genes: GAU_1168 or GAU_2061 or GAU_3007 or GAU_3382

5. UDP-glucose:NAD+ 6-oxidoreductase, EC 1.1.1.22
   H2O + UDP-D-glucose(2-) + 2 NAD(+) <-> 3 H(+) + 2 NADH(2-) + UDP-alpha-D-glucuronate(3-)  (intracellular)
   Genes: GAU_2707 or MetaCyc_GI3W_2760_MONOMER

6. galactarate hydro-lyase (5-dehydro-4-deoxy-D-glucarate-forming), EC 4.2.1.42
   H2O + 5-dehydro-4-deoxy-D-glucarate(2-) <-> D-galactarate  (intracellular)

7. R03277, EC 4.1.2.20
   pyruvate + 2-hydroxy-3-oxopropanoate <-> 2-dehydro-3-deoxy-D-glucarate(2-)  (intracellular)
   Genes: MetaCyc_GI3W_3374_MONOMER

Genes: GAU_2707, MetaCyc_GI3W_2760_MONOMER, GAU_1168, GAU_2061, GAU_3007, GAU_3382, MetaCyc_GI3W_3374_MONOMER

Subsystem: Ascorbate and aldarate metabolism